One subsystem of AGORA2 Escherichia coli MP021552 7, a genome-scale metabolic model of Escherichia coli MP021552 7, version 2.01: 6 reactions and 22 genes.

reaction | equation | compartment | EC | gene rule | PMID
GTP:alpha-D-glucose-1-phosphate guanylyltransferase | D-Glucose 1-phosphate + GTP + H+ => GDP-glucose + Diphosphate | cytosol | - | WP_001678435.1 or ECMP0215527_RS08495 | -
CDP-3,6-dideoxy-D-glucose 2-epimerase | CDP-3,6-dideoxy-D-glucose <=> CDP-3,6-dideoxy-D-mannose | cytosol | - | ECMP0215527_RS24615 or WP_024197844.1 or WP_000866670.1 or ECMP0215527_RS00565 | -
ADP:glucose-1-phosphate adenylyltransferase | ADP + D-Glucose 1-phosphate + H+ <=> ADP alpha-D-glucoside(2-) + phosphate | cytosol | - | WP_001679354.1 | -
Glucose-1-Phosphate Thymidylyltransferase | dTTP + D-Glucose 1-phosphate + H+ => dTDP-glucose(2-) + Diphosphate | cytosol | 2.7.7.24 | WP_001376204.1 or ECMP0215527_RS24630 or WP_001471777.1 or ECMP0215527_RS04940 or ECMP0215527_RS00880 or ECMP0215527_RS15010 | -
DTDPglucose 4, 6-Dehydratase | dTDP-glucose(2-) => dTDP-4-dehydro-6-deoxy-alpha-D-glucose(2-) + H2O | cytosol | 4.2.1.46 | ECMP0215527_RS15020 or ECMP0215527_RS14980 or WP_001376207.1 or ECMP0215527_RS24625 or WP_001374049.1 or ECMP0215527_RS00870 or WP_001226604.1 | -
ATP:D-ribose-5-phosphate 1-phosphotransferase | ATP + alpha-D-Ribose 5-phosphate <=> ADP + H+ + D-Ribose 1,5-bisphosphate | cytosol | - | ECMP0215527_RS10810 or WP_000068067.1 | -

Subsystem: Nucleotide sugar metabolism